Alternate Carbon Metabolism in Pantoea dispersa
Subsystem of Pantoea.dispersa_3_model (LanCong07/maize), a genome-scale metabolic model of Pantoea dispersa. It holds 7 reactions and 2 genes.
The model file names no subsystems; reactions are grouped by the subsystem or pathway that their identifiers have in BiGG, VMH, KEGG or MetaCyc, so a group may be only a fragment of its pathway.

reaction | equation | compartment | EC | gene rule | PMID
ALTRH: Altronate hydrolase | D-Altronate -> 2-Dehydro-3-deoxy-D-gluconate + H2O | cytosol | 4.2.1.7 | bin2_fa_15 | -
DDGLK: 2-dehydro-3-deoxygluconokinase | 2-Dehydro-3-deoxy-D-gluconate + ATP -> 2-Dehydro-3-deoxy-D-gluconate 6-phosphate + ADP + H+ | cytosol | 2.7.1.178, 2.7.1.45 | - | -
GLYTA: Glycine transaminase | L-Glutamate + Glyoxylate -> 2-Oxoglutarate + Glycine | cytosol | 2.6.1.4, 2.6.1.44 | - | -
LACZ: B-galactosidase | H2O + Lactose -> D-Galactose + D-Glucose | cytosol | 3.2.1.108, 3.2.1.23 | bin2_fa_14 | -
M1PD: Mannitol-1-phosphate 5-dehydrogenase | D-Mannitol 1-phosphate + NAD+ <-> D-Fructose 6-phosphate + H+ + NADH | cytosol | 1.1.1.17 | - | -
PPM: Phosphopentomutase | Alpha-D-Ribose 1-phosphate <-> Alpha-D-Ribose 5-phosphate | cytosol | 5.4.2.2, 5.4.2.7 | - | -
TAGURr: Tagaturonate reductase | D-Altronate + NAD+ <-> H+ + NADH + D-Tagaturonate | cytosol | 1.1.1.58 | - | -

Genes: bin2_fa_15, bin2_fa_14